L-tyrosine degradation III in Roseicyclus elongatus
Subsystem of Roseibacterium-elongatum (paromita98/RECONSTRUCTION-OF-GENOME-SCALE-METABOLIC-MODEL), a genome-scale metabolic model of Roseicyclus elongatus. It holds 22 reactions and 2 genes.

1. L-Tryptophan:2-oxoglutarate aminotransferase (rxn00483_c0), EC 2.6.1.1, 2.6.1.57, 2.6.1.27
   2-Oxoglutarate + L-Tryptophan <-> L-Glutamate + Indolepyruvate  (cytosol)
   Genes: NZ_CP004372_1_1245888_1247066
   KEGG R00684; MetaNetX MNXR104947

2. L-Phenylalanine:2-oxoglutarate aminotransferase (rxn00493_c0), EC 2.6.1.1, 2.6.1.57, 2.6.1.27
   2-Oxoglutarate + L-Phenylalanine <-> L-Glutamate + Phenylpyruvate  (cytosol)
   Genes: NZ_CP004372_1_1245888_1247066
   MetaNetX MNXR102631

3. 5-Hydroxy-L-tryptophan:2-oxoglutarate aminotransferase (rxn01947_c0), EC 2.6.1.1, 2.6.1.57, 2.6.1.27
   2-Oxoglutarate + 5-Hydroxy-L-tryptophan <-> L-Glutamate + 5-Hydroxyindolepyruvate  (cytosol)
   Genes: NZ_CP004372_1_1245888_1247066
   MetaNetX MNXR107675

4. L-phenylalanine:pyruvate aminotransferase (rxn00491_c0), EC 2.6.1.58
   Pyruvate + L-Phenylalanine <-> L-Alanine + Phenylpyruvate  (cytosol)
   MetaNetX MNXR106646

5. L-tyrosine:pyruvate aminotransferase (rxn16114_c0), EC 2.6.1.58
   Pyruvate + L-Tyrosine <-> L-Alanine + p-hydroxyphenylpyruvate  (cytosol)

6. Ethanol:NAD+ oxidoreductase (rxn00543_c0), EC 1.1.1.1
   NAD + Ethanol <-> H+ + NADH + Acetaldehyde  (cytosol)
   KEGG R00754; MetaNetX MNXR95725

7. Glycerol:NAD+ oxidoreductase (rxn00763_c0), EC 1.1.1.1
   NAD + Glycerol <-> H+ + NADH + D-Glyceraldehyde  (cytosol)
   KEGG R01036; MetaNetX MNXR95709

8. Retinol:NAD+ oxidoreductase (rxn01530_c0), EC 1.1.1.105
   NAD + Retinol <-> H+ + NADH + Retinal  (cytosol)
   Genes: NZ_CP004372_1_1499462_1498662
   KEGG R02124; MetaNetX MNXR103439

9. Propane-1,3-diol:NAD+ 1-oxidoreductase (rxn01710_c0), EC 1.1.1.1
   H+ + NADH + Propanal <-> NAD + Optal  (cytosol)
   KEGG R02377; MetaNetX MNXR95727

10. Phenylethylalcohol:NAD+ oxidoreductase (rxn01902_c0), EC 1.1.1.1
   NAD + 2-phenylethanol <-> H+ + NADH + alpha-Tolualdehyde  (cytosol)
   KEGG R02611; MetaNetX MNXR95722

11. 4-Hydroxyphenylethanol:NAD+ oxidoreductase (rxn02996_c0), EC 1.1.1.1
   NAD + Tyrosol <-> H+ + NADH + 4-Hydroxyphenylacetaldehyde  (cytosol)
   KEGG R04304; MetaNetX MNXR108795

12. rxn03282 (rxn03282_c0), EC 1.1.1.1
   NAD + 5beta-Cholestane-3alpha,7alpha,26-triol <-> H+ + NADH + 3alpha,7alpha-Dihydroxy-5beta-cholestan-26-al  (cytosol)
   KEGG R04805; MetaNetX MNXR109129

13. 3,4-Dihydroxyphenylethyleneglycol:NAD+ oxidoreductase (rxn03333_c0), EC 1.1.1.1
   NAD + 3,4-Dihydroxyphenylethyleneglycol <-> H+ + NADH + 3,4-Dihydroxymandelaldehyde  (cytosol)
   KEGG R04880; MetaNetX MNXR94833

14. 3-Methylbutanol:NAD(P) oxidoreductase (rxn03955_c0), EC 1.1.1.1
   NAD + Isoamyl alcohol <-> H+ + NADH + 3-Methylbutanal  (cytosol)
   MetaNetX MNXR95720

15. 1-hydroxymethylnaphthalene:NAD+ oxidoreductase (rxn04726_c0), EC 1.1.1.1
   NAD + 1-Naphthalenemethanol <-> H+ + NADH + 1-Naphthaldehyde  (cytosol)
   KEGG R06917; MetaNetX MNXR110642

16. (2-naphthyl)methanol:NAD+ oxidoreductase (rxn04736_c0), EC 1.1.1.1
   NAD + (2-Naphthyl)methanol <-> H+ + NADH + 2-Naphthaldehyde  (cytosol)
   KEGG R06927; MetaNetX MNXR110652

17. Trichloroethanol:NAD+ oxidoreductase (rxn04908_c0), EC 1.1.1.1
   H+ + NADH + Chloral hydrate -> H2O + NAD + Trichloroethanol  (cytosol)
   KEGG R07105; MetaNetX MNXR110813

18. alcophosphamide:NAD+ oxidoreductase (rxn11809_c0), EC 1.1.1.1
   H+ + NADH + Aldophosphamide <-> NAD + Alcophosphamide  (cytosol)
   KEGG R08281; MetaNetX MNXR111836

19. 2-phenyl-1,3-propanediol monocarbamate:NAD+ oxidoreductase (rxn11834_c0), EC 1.1.1.1
   NAD + 2-Phenyl-1,3-propanediol monocarbamate <-> H+ + NADH + 3-Carbamoyl-2-phenylpropionaldehyde  (cytosol)
   KEGG R08306; MetaNetX MNXR111858

20. 4-hydroxy-5-phenyltetrahydro-1,3-oxazin-2-one:NAD+ oxidoreductase (rxn11838_c0), EC 1.1.1.1
   NAD + 4-Hydroxy-5-phenyltetrahydro-1,3-oxazin-2-one <-> H+ + NADH + 5-Phenyl-1,3-oxazinane-2,4-dione  (cytosol)
   KEGG R08310; MetaNetX MNXR111862

21. trans-3-Chloro-2-propene-1-ol:NAD+ oxidoreductase (rxn14054_c0), EC 1.1.1.1
   NAD + trans-3-Chloro-2-propene-1-ol <-> H+ + NADH + 3-Chloroallyl aldehyde  (cytosol)
   KEGG R05233; MetaNetX MNXR109409

22. cis-3-Chloro-2-propene-1-ol:NAD+ oxidoreductase (rxn14089_c0), EC 1.1.1.1
   NAD + cis-3-Chloro-2-propene-1-ol <-> H+ + NADH + cis-3-Chloroallyl aldehyde  (cytosol)
   KEGG R05234; MetaNetX MNXR109410

Genes: NZ_CP004372_1_1245888_1247066, NZ_CP004372_1_1499462_1498662